AGORA2 Escherichia coli KTE222: Ubiquinone and other terpenoid-quinone biosynthesis
Organism: Escherichia coli KTE222
28 reactions and 18 genes.

1. oxidoreductase (2OMMBOX), EC 1.14.13.-
   2-Octaprenyl-3-methyl-6-methoxy-1,4-benzoquinone + Nicotinamide adenine dinucleotide phosphate - reduced + O2 => Water + Nicotinamide adenine dinucleotide phosphate + 2-Octaprenyl-3-methyl-5-hydroxy-6-methoxy-1,4-benzoquinone  (cytosol)
   Genes: 1181768.3.2657_16.peg

2. 3-demethylubiquinone-9 3-o-methyltransferase (DMQMT2), EC 2.1.1.64
   S-Adenosyl-L-methionine + 2-Octaprenyl-3-methyl-5-hydroxy-6-methoxy-1,4-benzoquinone <=> S-Adenosyl-L-homocysteine + Ubiquinone-8  (cytosol)
   Genes: 1181768.3.1857_11.peg or 1181768.3.1857_11.peg or 1181768.3.4348_11.peg or 1181768.3.4348_11.peg

3. S-adenosylmethione,2-demthylmenaquinone methyltransferase (menaquinone 7) (AMMQT72)
   S-Adenosyl-L-homocysteine + Menaquinol 7 + Nicotinamide adenine dinucleotide phosphate => 2-Demethylmenaquinone 7 + S-Adenosyl-L-methionine + Nicotinamide adenine dinucleotide phosphate - reduced  (cytosol)

4. 1,4-dihydroxy-2-naphthoate polyprenyltransferase (DHNAOT7), EC 2.5.1.74
   2-Demethylmenaquinone 7 + Carbon dioxide + Nicotinamide adenine dinucleotide - reduced + Diphosphate => 1,4-Dihydroxy-2-naphthoate + all-trans-Heptaprenyl diphosphate + Nicotinamide adenine dinucleotide  (cytosol)

5. 1,4-dihydroxy-2-naphthoate octaprenyltransferase (DHNAOT)
   1,4-Dihydroxy-2-naphthoate + all-trans-Octaprenyl diphosphate => 2-Demethylmenaquinone 8 + Carbon dioxide + proton + Diphosphate  (cytosol)
   Genes: 1181768.3.1408.peg

6. S-adenosylmethione:2-demthylmenaquinone methyltransferase (menaquinone 8) (AMMQT8r)
   2-Demethylmenaquinone 8 + S-Adenosyl-L-methionine <=> S-Adenosyl-L-homocysteine + proton + Menaquinone 8  (cytosol)
   Genes: 1181768.3.1309.peg

7. 1,4-dihydroxy-2-naphthoate octaprenyltransferase (DHNAOT4), EC 2.5.1.74
   1,4-Dihydroxy-2-naphthoate + proton + all-trans-Octaprenyl diphosphate => 2-Demethylmenaquinol 8 + Carbon dioxide + Diphosphate  (cytosol)

8. S-adenosylmethione:2-demthylmenaquinole methyltransferase (menaquinone 8) (AMMQLT8), EC 2.1.1.163
   2-Demethylmenaquinol 8 + S-Adenosyl-L-methionine => S-Adenosyl-L-homocysteine + proton + Menaquinol 8  (cytosol)

9. 3-Dimethylubiquinonol 3-methyltransferase (DMQMT), EC 2.1.1.64
   2-Octaprenyl-3-methyl-5-hydroxy-6-methoxy-1,4-benzoquinol + S-Adenosyl-L-methionine => S-Adenosyl-L-homocysteine + proton + Ubiquinol-8  (cytosol)

10. 2-octaprenyl-6-hydroxyphenol methylase (OHPHM), EC 2.1.1.222, 2.1.1.64
   2-Octaprenyl-6-hydroxyphenol + S-Adenosyl-L-methionine => 2-Octaprenyl-6-methoxyphenol + S-Adenosyl-L-homocysteine + proton  (cytosol)
   Genes: 1181768.3.1857_11.peg or 1181768.3.1857_11.peg or 1181768.3.4348_11.peg or 1181768.3.4348_11.peg

11. 2-octaprenyl-6-methoxyphenol hydroxylase (2OMPHH), EC 1.14.13.-
   2-Octaprenyl-6-methoxyphenol + O2 => 2-Octaprenyl-6-methoxy-1,4-benzoquinone + Water  (cytosol)
   Genes: 1181768.3.336.peg

12. 2-octaprenyl-6-methoxyphenol hydroxylase (anaerobic) (OMPHHX3), EC 1.14.13.-
   2-Octaprenyl-6-methoxyphenol + 2 ATP + 3 Water + Nicotinamide adenine dinucleotide => 2-Octaprenyl-6-methoxy-1,4-benzoquinol + 2 ADP + 3 proton + Nicotinamide adenine dinucleotide - reduced + 2 hydrogenphosphate  (cytosol)

13. 2-Octaprenyl-6-methoxy-benzoquinol methylase (OMBZLM), EC 2.1.1.201
   2-Octaprenyl-6-methoxy-1,4-benzoquinol + S-Adenosyl-L-methionine => 2-Octaprenyl-3-methyl-6-methoxy- 1,4-benzoquinol + S-Adenosyl-L-homocysteine + proton  (cytosol)

14. 2-Octaprenyl-3-methyl-6-methoxy-1,4-benzoquinol hydroxylase (anaerobic) (OMMBLHX3), EC 1.14.13.-
   2-Octaprenyl-3-methyl-6-methoxy- 1,4-benzoquinol + 2 ATP + 3 Water + Nicotinamide adenine dinucleotide => 2-Octaprenyl-3-methyl-5-hydroxy-6-methoxy-1,4-benzoquinol + 2 ADP + 3 proton + Nicotinamide adenine dinucleotide - reduced + 2 hydrogenphosphate  (cytosol)

15. Chorismate pyruvate lyase (CHRPL), EC 4.1.3.40
   chorismate => 4-hydroxybenzoate + Pyruvate  (cytosol)
   Genes: 1181768.3.1530_1.peg

16. Hydroxybenzoate octaprenyltransferase (HBZOPT), EC 2.5.1.39
   4-hydroxybenzoate + all-trans-Octaprenyl diphosphate => 3-Octaprenyl-4-hydroxybenzoate + Diphosphate  (cytosol)
   Genes: 1181768.3.1531_4.peg

17. Octaprenyl-hydroxybenzoate decarboxylase (OPHBDC), EC 4.1.1.-
   3-Octaprenyl-4-hydroxybenzoate + proton => 2-Octaprenylphenol + Carbon dioxide  (cytosol)
   Genes: 1181768.3.1317_6.peg

18. R04987 (NOPHMO), EC 1.14.13.-
   2-Octaprenylphenol + proton + Nicotinamide adenine dinucleotide phosphate - reduced + O2 => 2-Octaprenyl-6-hydroxyphenol + Water + Nicotinamide adenine dinucleotide phosphate  (cytosol)
   Genes: 1181768.3.335.peg

19. 2-Octaprenylphenol hydroxylase (anaerobic) (OPHHX3)
   2-Octaprenylphenol + 2 ATP + 3 Water + Nicotinamide adenine dinucleotide => 2-Octaprenyl-6-hydroxyphenol + 2 ADP + 3 proton + Nicotinamide adenine dinucleotide - reduced + 2 hydrogenphosphate  (cytosol)

20. 2 succinyl 6 hydroxy 2 4 cyclohexadiene 1 carboxylate synthase (2S6HCC), EC 4.2.99.20, 2.2.1.9
   2-Oxoglutarate + proton + Isochorismate <=> 2-Succinyl-6-hydroxy-2,4-cyclohexadiene-1-carboxylate + Carbon dioxide + Pyruvate  (cytosol)

21. O-succinylbenzoate-CoA synthase (SUCBZS), EC 4.2.1.-
   2-Succinyl-6-hydroxy-2,4-cyclohexadiene-1-carboxylate => Water + o-Succinylbenzoate  (cytosol)
   Genes: 1181768.3.4377.peg

22. o-succinylbenzoate-CoA ligase (SUCBZL), EC 6.2.1.26
   ATP + Coenzyme A + o-Succinylbenzoate => AMP + Diphosphate + O-Succinylbenzoyl-CoA  (cytosol)
   Genes: 1181768.3.4376.peg

23. 1,4-dihydroxy-2-naphthoyl-CoA synthase (DHNAS)
   proton + O-Succinylbenzoyl-CoA => 1,4-Dihydroxy-2-naphthoyl-CoA + Water  (cytosol)
   Genes: A17I_RS01915

24. 1,4-dihydroxy-2-naphthoyl-CoA hydrolase (NCOAH)
   1,4-Dihydroxy-2-naphthoyl-CoA + Water => Coenzyme A + 1,4-Dihydroxy-2-naphthoate + proton  (cytosol)
   Genes: 1181768.3.3747.peg

25. naphthoate synthase (NPHS), EC 4.1.3.36
   O-Succinylbenzoyl-CoA => Coenzyme A + 1,4-Dihydroxy-2-naphthoate  (cytosol)
   Genes: 1181768.3.4378.peg

26. isochorismate synthase (ICHORS), EC 5.4.99.6
   chorismate <=> Isochorismate  (cytosol)
   Genes: 1181768.3.4381.peg

27. 2-succinyl-5-enolpyruvyl-6-hydroxy-3-cyclohexene-1-carboxylic-acid synthase (SEPHCHS), EC 2.2.1.9
   2-Oxoglutarate + proton + Isochorismate => 2-Succinyl-5-enolpyruvyl-6-hydroxy-3-cyclohexene-1-carboxylate + Carbon dioxide  (cytosol)
   Genes: 1181768.3.4380.peg

28. 2-succinyl-6-hydroxy-2,4-cyclohexadiene-1-carboxylate synthase (SHCHCS3), EC 4.2.99.20
   2-Succinyl-5-enolpyruvyl-6-hydroxy-3-cyclohexene-1-carboxylate => 2-Succinyl-6-hydroxy-2,4-cyclohexadiene-1-carboxylate + Pyruvate  (cytosol)
   Genes: 1181768.3.4379.peg

Genes: 1181768.3.2657_16.peg, 1181768.3.336.peg, 1181768.3.1309.peg, 1181768.3.1530_1.peg, 1181768.3.1408.peg, A17I_RS01915, 1181768.3.1857_11.peg, 1181768.3.4348_11.peg, 1181768.3.1531_4.peg, 1181768.3.4381.peg, 1181768.3.3747.peg, 1181768.3.335.peg, 1181768.3.4378.peg, 1181768.3.1317_6.peg, 1181768.3.4380.peg, 1181768.3.4379.peg, 1181768.3.4376.peg, 1181768.3.4377.peg